Biosynthesis of nucleotide sugars - Sorangium cellulosum So ce56
KEGG pathway scl01250
Organism: Sorangium cellulosum So ce56 (Prokaryotes > Bacteria > Myxococcota > Sorangium)
Derived from the reference map by orthology, which does not show that the pathway is active here.
Class: Pathway map

[UDP-MurNAc biosynthesis, Fru-6P => UDP-MurNAc (module M00995, complete in this genome)]
1. D-Fructose 6-phosphate => D-Glucosamine 6-phosphate. L-Glutamine + D-Fructose 6-phosphate <=> L-Glutamate + D-Glucosamine 6-phosphate (R00768, EC 2.6.1.16). Catalysed by glutamine---fructose-6-phosphate transaminase (isomerizing): glmS (sce7407), sce8215.
2. D-Glucosamine 6-phosphate => alpha-D-Glucosamine 1-phosphate. alpha-D-Glucosamine 1-phosphate <=> D-Glucosamine 6-phosphate (R02060, EC 5.4.2.10). Catalysed by phosphoglucosamine mutase: glmM (sce5789).
3. alpha-D-Glucosamine 1-phosphate => N-Acetyl-alpha-D-glucosamine 1-phosphate. Acetyl-CoA + alpha-D-Glucosamine 1-phosphate <=> CoA + N-Acetyl-alpha-D-glucosamine 1-phosphate (R05332, EC 2.3.1.157). Catalysed by bifunctional UDP-N-acetylglucosamine pyrophosphorylase / glucosamine-1-phosphate N-acetyltransferase: glmU (sce5276).
4. N-Acetyl-alpha-D-glucosamine 1-phosphate => UDP-N-acetyl-alpha-D-glucosamine. UTP + N-Acetyl-alpha-D-glucosamine 1-phosphate <=> Diphosphate + UDP-N-acetyl-alpha-D-glucosamine (R00416, EC 2.7.7.23). Catalysed by bifunctional UDP-N-acetylglucosamine pyrophosphorylase / glucosamine-1-phosphate N-acetyltransferase: glmU.
5. UDP-N-acetyl-alpha-D-glucosamine => UDP-N-acetyl-3-(1-carboxyvinyl)-D-glucosamine. Phosphoenolpyruvate + UDP-N-acetyl-alpha-D-glucosamine <=> UDP-N-acetyl-3-(1-carboxyvinyl)-D-glucosamine + Orthophosphate (R00660, EC 2.5.1.7). Catalysed by UDP-N-acetylglucosamine 1-carboxyvinyltransferase: murA (sce9145).
6. UDP-N-acetyl-3-(1-carboxyvinyl)-D-glucosamine => UDP-N-acetylmuramate. UDP-N-acetylmuramate + NAD+ <=> UDP-N-acetyl-3-(1-carboxyvinyl)-D-glucosamine + NADH + H+ (R03191, EC 1.3.1.98). Catalysed by UDP-N-acetylmuramate dehydrogenase: murB (sce7823). Alternatively: UDP-N-acetylmuramate + NADP+ <=> UDP-N-acetyl-3-(1-carboxyvinyl)-D-glucosamine + NADPH + H+ (R03192, EC 1.3.1.98). Catalysed by UDP-N-acetylmuramate dehydrogenase: murB.

[UDP-Glc biosynthesis, Glc => UDP-Glc (module M00549, complete in this genome)]
1. alpha-D-Glucose => alpha-D-Glucose 6-phosphate. ATP + alpha-D-Glucose <=> ADP + alpha-D-Glucose 6-phosphate (R01786, EC 2.7.1.1, 2.7.1.2). Catalysed by hexokinase: hxk (sce6033); glucokinase: glk (sce4351). Alternatively: Polyphosphate + alpha-D-Glucose <=> Polyphosphate + alpha-D-Glucose 6-phosphate (R02189, EC 2.7.1.63). Catalysed by polyphosphate glucokinase: ppgK (sce0674).
2. alpha-D-Glucose 6-phosphate => D-Glucose 1-phosphate. D-Glucose 1-phosphate <=> alpha-D-Glucose 6-phosphate (R00959, EC 5.4.2.2). Catalysed by phosphoglucomutase: pgm3 (sce5498); phosphomannomutase / phosphoglucomutase: algC (sce8057).
3. D-Glucose 1-phosphate => UDP-glucose. UTP + D-Glucose 1-phosphate <=> Diphosphate + UDP-glucose (R00289, EC 2.7.7.9). Catalysed by UTP--glucose-1-phosphate uridylyltransferase: sce3087.

[GDP-Man biosynthesis, Man => GDP-Man (module M01015, complete in this genome)]
1. D-Mannose => D-Mannose 6-phosphate. ATP + D-Mannose <=> ADP + D-Mannose 6-phosphate (R01326, EC 2.7.1.1). Catalysed by hexokinase: hxk.
2. D-Mannose 6-phosphate <=> D-Mannose 1-phosphate (R01818, EC 5.4.2.8). Catalysed by phosphomannomutase: sce4837; phosphomannomutase / phosphoglucomutase: algC.
3. D-Mannose 1-phosphate => GDP-mannose. GTP + D-Mannose 1-phosphate <=> Diphosphate + GDP-mannose (R00885, EC 2.7.7.13). Catalysed by mannose-1-phosphate guanylyltransferase: sce3719; mannose-1-phosphate guanylyltransferase: manAC (sce9056).

[UDP-Galf biosynthesis, UDP-Glc => UDP-Galf (module M01004, complete in this genome)]
1. UDP-glucose <=> UDP-alpha-D-galactose (R00291, EC 5.1.3.2). Catalysed by UDP-glucose 4-epimerase: galE1 (sce3447), galE2 (sce3691), sce4259, galE4 (sce4283), unnamed protein product (sce6496).
2. UDP-alpha-D-galactose <=> UDP-alpha-D-galactofuranose (R00505, EC 5.4.99.9). Catalysed by UDP-galactopyranose mutase: glf (sce3054).

[GDP-DDmanHep biosynthesis, sedoheptulose-7P => GDP-DDmanHep (module M01028, partly present)]
1. Sedoheptulose 7-phosphate <=> D-glycero-alpha-D-manno-Heptose 7-phosphate (R09769, EC 5.3.1.28). Catalysed by D-sedoheptulose 7-phosphate isomerase: gmhA (sce3747).
2. D-glycero-alpha-D-manno-Heptose 7-phosphate => D-glycero-alpha-D-manno-Heptose 1,7-bisphosphate. D-glycero-alpha-D-manno-Heptose 7-phosphate + ATP <=> D-glycero-alpha-D-manno-Heptose 1,7-bisphosphate + ADP (R09770, EC 2.7.1.168). Catalysed by D-glycero-alpha-D-manno-heptose-7-phosphate kinase: sce0565, sce3746.
3. D-glycero-alpha-D-manno-Heptose 1,7-bisphosphate => D-glycero-alpha-D-manno-Heptose 1-phosphate. D-glycero-alpha-D-manno-Heptose 1,7-bisphosphate + H2O <=> D-glycero-alpha-D-manno-Heptose 1-phosphate + Orthophosphate (R09771, EC 3.1.3.83). Catalysed by D-glycero-D-manno-heptose 1,7-bisphosphate phosphatase: sce3748.
4. D-glycero-alpha-D-manno-Heptose 1-phosphate => GDP-D-glycero-alpha-D-manno-heptose. Reaction R09772. No gene is listed for this step.

[CDP-Tyv biosynthesis, Glc-1P => CDP-Par => CDP-Tyv (module M01029, partly present)]
1. D-Glucose 1-phosphate => CDP-glucose. CTP + D-Glucose 1-phosphate <=> Diphosphate + CDP-glucose (R00956, EC 2.7.7.33). Catalysed by glucose-1-phosphate cytidylyltransferase: sce4868.
2. CDP-glucose => CDP-4-dehydro-6-deoxy-D-glucose. CDP-glucose <=> CDP-4-dehydro-6-deoxy-D-glucose + H2O (R02426, EC 4.2.1.45). Catalysed by CDP-glucose 4,6-dehydratase: sce4869.
3. CDP-4-dehydro-6-deoxy-D-glucose => CDP-4-dehydro-3,6-dideoxy-D-glucose. Reaction R03391 or R03392. No gene is listed for this step.
4. CDP-4-dehydro-3,6-dideoxy-D-glucose => CDP-3,6-dideoxy-D-glucose. Reaction R04265. No gene is listed for this step.
5. CDP-3,6-dideoxy-D-glucose <=> CDP-3,6-dideoxy-D-mannose (R04266, EC 5.1.3.10). Catalysed by CDP-paratose 2-epimerase: sce6772, galE6 (sce8935).

[UDP-GalNAcA biosynthesis, UDP-GlcNAc => UDP-GalNAcA (module M01036, partly present)]
1. UDP-N-acetyl-alpha-D-glucosamine => UDP-N-acetyl-2-amino-2-deoxy-D-glucuronate. UDP-N-acetyl-alpha-D-glucosamine + 2 NAD+ + H2O <=> UDP-N-acetyl-2-amino-2-deoxy-D-glucuronate + 2 NADH + 2 H+ (R00421, EC 1.1.1.136). Catalysed by UDP-N-acetyl-D-glucosamine dehydrogenase: sce0875.
2. UDP-N-acetyl-2-amino-2-deoxy-D-glucuronate <=> UDP-N-acetyl-D-galactosaminuronic acid (R08706, EC 5.1.3.45). Catalysed by UDP-N-acetylglucosamine/UDP-N-acetyl-alpha-D-glucosaminouronate 4-epimerase: galE3 (sce3760).
3. From the substrate of step 1: UDP-N-acetyl-alpha-D-glucosamine <=> UDP-N-acetyl-D-galactosamine (R00418, EC 5.1.3.7). Catalysed by UDP-N-acetylglucosamine/UDP-N-acetyl-alpha-D-glucosaminouronate 4-epimerase: galE3.
4. UDP-N-acetyl-D-galactosamine => UDP-N-acetyl-D-galactosaminuronic acid. Reaction R06894. No gene is listed for this step.

[UDP-Xyl/L-Ara biosynthesis, UDP-Glc => UDP-Xyl => UDP-L-Ala (module M00997, partly present)]
1. UDP-glucose => UDP-glucuronate. UDP-glucose + H2O + 2 NAD+ <=> UDP-glucuronate + 2 NADH + 2 H+ (R00286, EC 1.1.1.22). Catalysed by UDPglucose 6-dehydrogenase: rkpK (sce2793).
2. UDP-glucuronate => UDP-D-xylose. UDP-glucuronate <=> UDP-D-xylose + CO2 (R01384, EC 4.1.1.35). Catalysed by UDP-glucuronate decarboxylase: rmlB1 (sce6687), rmlB2 (sce6778), rmlB3 (sce8939).
3. UDP-D-xylose <=> UDP-L-arabinose. Reaction R01473. No gene is listed for this step.

[UDP-MurNAc biosynthesis, anhMurNAc => UDP-MurNAc (module M00996, partly present)]
1. 1,6-Anhydro-N-acetyl-beta-muramate => N-Acetylmuramic acid 6-phosphate. Reaction R12755. No gene is listed for this step.
2. N-Acetylmuramic acid 6-phosphate => N-Acetylmuramate. Reaction R11785. No gene is listed for this step.
3. N-Acetylmuramate => N-Acetylmuramic acid alpha-1-phosphate. N-Acetylmuramate + ATP <=> N-Acetylmuramic acid alpha-1-phosphate + ADP (R11024, EC 2.7.1.221). Catalysed by N-acetylmuramate 1-kinase: sce8514.
4. N-Acetylmuramic acid alpha-1-phosphate => UDP-N-acetylmuramate. N-Acetylmuramic acid alpha-1-phosphate + UTP <=> UDP-N-acetylmuramate + Diphosphate (R11025, EC 2.7.7.99). Catalysed by N-acetyl-alpha-D-muramate 1-phosphate uridylyltransferase: sce3745.

[Further reactions]
- Sedoheptulose 7-phosphate <=> D-glycero-beta-D-manno-Heptose 7-phosphate (R05645, EC 5.3.1.28). Catalysed by D-sedoheptulose 7-phosphate isomerase: gmhA.
- D-glycero-beta-D-manno-Heptose 1,7-bisphosphate => D-glycero-beta-D-manno-Heptose 1-phosphate. D-glycero-beta-D-manno-Heptose 1,7-bisphosphate + H2O <=> D-glycero-beta-D-manno-Heptose 1-phosphate + Orthophosphate (R05647, EC 3.1.3.82). Catalysed by D-glycero-D-manno-heptose 1,7-bisphosphate phosphatase: sce3748.
- D-Glucose 1-phosphate => dTDP-glucose. dTTP + D-Glucose 1-phosphate <=> Diphosphate + dTDP-glucose (R02328, EC 2.7.7.24). Catalysed by glucose-1-phosphate thymidylyltransferase: sce6794.
- UDP-2-acetamido-3-amino-2,3-dideoxy-alpha-D-glucuronate => UDP-2,3-diacetamido-2,3-dideoxy-alpha-D-glucuronate. Acetyl-CoA + UDP-2-acetamido-3-amino-2,3-dideoxy-alpha-D-glucuronate <=> CoA + UDP-2,3-diacetamido-2,3-dideoxy-alpha-D-glucuronate (R10100, EC 2.3.1.201). Catalysed by UDP-2-acetamido-3-amino-2,3-dideoxy-glucuronate N-acetyltransferase: sce7345.
- D-Fructose 6-phosphate <=> D-Mannose 6-phosphate. D-Mannose 6-phosphate <=> D-Fructose 6-phosphate (R00772, EC 5.3.1.8). Catalysed by mannose-6-phosphate isomerase: manA (sce4699).
- alpha-D-Galactose => alpha-D-Galactose 1-phosphate. ATP + alpha-D-Galactose <=> ADP + alpha-D-Galactose 1-phosphate (R01092, EC 2.7.1.6). Catalysed by galactokinase: galK (sce2225).
- UDP-N-acetyl-alpha-D-glucosamine <=> UDP-N-acetyl-D-mannosamine (R00420, EC 5.1.3.14). Catalysed by UDP-N-acetylglucosamine 2-epimerase (non-hydrolysing): mnaA (sce2486).
- D-Glucose 1-phosphate => ADP-glucose. ATP + D-Glucose 1-phosphate <=> Diphosphate + ADP-glucose (R00948, EC 2.7.7.27). Catalysed by glucose-1-phosphate adenylyltransferase: glgC1 (sce5346), glgC2 (sce7094).
- dTDP-6-deoxy-beta-L-talose <=> dTDP-L-rhamnose (R10279, EC 5.1.3.25). Catalysed by dTDP-L-rhamnose 4-epimerase: sce6771.
- alpha-D-Glucose 6-phosphate <=> D-Fructose 6-phosphate (R13199, EC 5.3.1.9). Catalysed by glucose-6-phosphate isomerase: pgi (sce5669).
- UDP-L-arabinose <=> UDP-L-arabinofuranose (R09009, EC 5.4.99.9). Catalysed by UDP-galactopyranose mutase: glf.
- N-Acetyl-D-glucosamine => N-Acetyl-alpha-D-glucosamine 1-phosphate. N-Acetyl-D-glucosamine + ATP <=> N-Acetyl-alpha-D-glucosamine 1-phosphate + ADP (R08968, EC 2.7.1.162, 2.7.1.-). Catalysed by N-acetylmuramate 1-kinase: sce8514.
- D-Fructose => D-Fructose 6-phosphate. ATP + D-Fructose <=> ADP + D-Fructose 6-phosphate (R00760, EC 2.7.1.1). Catalysed by hexokinase: hxk.
- D-Glucosamine => D-Glucosamine 6-phosphate. ATP + D-Glucosamine <=> ADP + D-Glucosamine 6-phosphate (R01961, EC 2.7.1.1). Catalysed by hexokinase: hxk.

[Modules complete in this genome]
- UDP-Glc biosynthesis, Glc => UDP-Glc (M00549)
- UDP-GlcNAc biosynthesis, prokaryotes, Fru-6P => UDP-GlcNAc (M00909)
- UDP-MurNAc biosynthesis, Fru-6P => UDP-MurNAc (M00995)
- UDP-Galf biosynthesis, UDP-Glc => UDP-Galf (M01004)
- GDP-Man biosynthesis, Man => GDP-Man (M01015)
- GDP-Man biosynthesis, Fru-6P => GDP-Man (M01000)
